blankName (saracardoso/Metabolic_Models): Fatty acid biosynthesis (even-chain)
Organism: Homo sapiens
30 reactions and 6 genes.

1. MAR02152, EC 2.3.1.85, 2.3.1.179
   acetyl-[ACP] + H+ + malonyl-[ACP] → [ACP] + acetoacetyl-[ACP] + CO2  (cytosol)
   Genes: OXSM or FASN
   Evidence: PMID 11750882, 4452359, 6137188, 7567999, 7834997, 8962082

2. MAR02153, EC 2.3.1.85, 2.3.1.86, 1.1.1.100
   acetoacetyl-[ACP] + H+ + NADPH → (R)-3-hydroxybutanoyl-[ACP] + NADP+  (cytosol)
   Genes: FASN
   Evidence: PMID 11750882, 4452359, 6137188, 7567999, 7834997, 8962082

3. MAR02154, EC 2.3.1.85, 4.2.1.59
   (R)-3-hydroxybutanoyl-[ACP] → but-2-enoyl-[ACP] + H2O  (cytosol)
   Genes: FASN
   Evidence: PMID 6137188, 8962082

4. MAR02155, EC 2.1.3.85, 1.3.1.39
   but-2-enoyl-[ACP] + H+ + NADPH → butyryl-[ACP] + NADP+  (cytosol)
   Genes: PECR or MECR or FASN

5. MAR02156, EC 2.3.1.85, 2.3.1.41, 2.3.1.179
   butyryl-[ACP] + H+ + malonyl-[ACP] → [ACP] + 3-oxohexanoyl-[ACP] + CO2  (cytosol)
   Genes: OXSM or FASN
   Evidence: PMID 11750882, 4452359, 6137188, 7567999, 7834997, 8962082

6. MAR02157, EC 2.3.1.85, 2.3.1.86, 1.1.1.100
   3-oxohexanoyl-[ACP] + H+ + NADPH → D-3-hydroxyhexanoyl-[ACP] + NADP+  (cytosol)
   Genes: FASN
   Evidence: PMID 11750882, 4452359, 6137188, 7567999, 7834997, 8962082

7. MAR02158, EC 2.3.1.85, 4.2.1.59
   D-3-hydroxyhexanoyl-[ACP] → (2E)-hexenoyl-[ACP] + H2O  (cytosol)
   Genes: FASN
   Evidence: PMID 7567999

8. MAR02159, EC 2.3.1.85, 1.3.1.39
   (2E)-hexenoyl-[ACP] + H+ + NADPH → hexanoyl-[ACP] + NADP+  (cytosol)
   Genes: FASN
   Evidence: PMID 7567999

9. MAR02160, EC 2.3.1.85, 2.3.1.41, 2.3.1.179
   H+ + hexanoyl-[ACP] + malonyl-[ACP] → [ACP] + 3-oxooctanoyl-[ACP] + CO2  (cytosol)
   Genes: OXSM or FASN
   Evidence: PMID 11750882, 4452359, 6137188, 7567999, 7834997, 8962082

10. MAR02161, EC 2.3.1.85, 2.3.1.86, 1.1.1.100
   3-oxooctanoyl-[ACP] + H+ + NADPH → (R)-3-hydroxyoctanoyl-[ACP] + NADP+  (cytosol)
   Genes: FASN
   Evidence: PMID 11750882, 4452359, 6137188, 7567999, 7834997, 8962082

11. MAR02162, EC 2.3.1.85, 4.2.1.59
   (R)-3-hydroxyoctanoyl-[ACP] → (2E)-octenoyl-[ACP] + H2O  (cytosol)
   Genes: FASN
   Evidence: PMID 7567999

12. MAR02163, EC 2.3.1.85, 1.3.1.39
   (2E)-octenoyl-[ACP] + H+ + NADPH → NADP+ + octanoyl-[ACP]  (cytosol)
   Genes: FASN
   Evidence: PMID 7567999

13. MAR02164, EC 2.3.1.85, 2.3.1.41, 2.3.1.179
   H+ + malonyl-[ACP] + octanoyl-[ACP] → [ACP] + 3-oxodecanoyl-[ACP] + CO2  (cytosol)
   Genes: OXSM or FASN
   Evidence: PMID 11750882, 4452359, 6137188, 7567999, 7834997, 8962082

14. MAR02165, EC 2.3.1.85, 2.3.1.86, 1.1.1.100
   3-oxodecanoyl-[ACP] + H+ + NADPH → (R)-3-hydroxydecanoyl-[ACP] + NADP+  (cytosol)
   Genes: FASN
   Evidence: PMID 11750882, 4452359, 6137188, 7567999, 7834997, 8962082

15. MAR02166, EC 2.3.1.85, 4.2.1.59
   (R)-3-hydroxydecanoyl-[ACP] → (2E)-decenoyl-[ACP] + H2O  (cytosol)
   Genes: FASN
   Evidence: PMID 7567999

16. MAR02167, EC 2.3.1.85, 1.3.1.39
   (2E)-decenoyl-[ACP] + H+ + NADPH → decanoyl-[ACP] + NADP+  (cytosol)
   Genes: FASN
   Evidence: PMID 7567999

17. MAR02168, EC 2.3.1.85, 2.3.1.41, 2.3.1.179
   decanoyl-[ACP] + H+ + malonyl-[ACP] → [ACP] + 3-oxododecanoyl-[ACP] + CO2  (cytosol)
   Genes: OXSM or FASN
   Evidence: PMID 11750882, 4452359, 6137188, 7567999, 7834997, 8962082

18. MAR02169, EC 2.3.1.85, 2.3.1.86, 1.1.1.100
   3-oxododecanoyl-[ACP] + H+ + NADPH → D-3-hydroxydodecanoyl-[ACP] + NADP+  (cytosol)
   Genes: FASN
   Evidence: PMID 11750882, 4452359, 6137188, 7567999, 7834997, 8962082

19. MAR02170, EC 2.3.1.85, 4.2.1.59
   D-3-hydroxydodecanoyl-[ACP] → (2E)-dodecenoyl-[ACP] + H2O  (cytosol)
   Genes: FASN
   Evidence: PMID 7567999

20. MAR02171, EC 2.3.1.85, 1.3.1.39
   (2E)-dodecenoyl-[ACP] + H+ + NADPH → dodecanoyl-[ACP] + NADP+  (cytosol)
   Genes: FASN
   Evidence: PMID 7567999

21. MAR02173, EC 2.3.1.85, 2.3.1.41, 2.3.1.179
   dodecanoyl-[ACP] + H+ + malonyl-[ACP] → [ACP] + 3-oxotetradecanoyl-[ACP] + CO2  (cytosol)
   Genes: OXSM or FASN
   Evidence: PMID 11750882, 4452359, 6137188, 7567999, 7834997, 8962082

22. MAR02174, EC 2.3.1.85, 2.3.1.86, 1.1.1.100
   3-oxotetradecanoyl-[ACP] + H+ + NADPH → HMA + NADP+  (cytosol)
   Genes: FASN
   Evidence: PMID 11750882, 4452359, 6137188, 7567999, 7834997, 8962082

23. MAR02175, EC 2.3.1.85, 4.2.1.59
   HMA → (2E)-tetradecenoyl-[ACP] + H2O  (cytosol)
   Genes: FASN
   Evidence: PMID 7567999

24. MAR02176, EC 2.3.1.85, 1.3.1.39
   (2E)-tetradecenoyl-[ACP] + H+ + NADPH → NADP+ + tetradecanoyl-[ACP]  (cytosol)
   Genes: FASN
   Evidence: PMID 7567999

25. MAR02178, EC 2.3.1.85, 2.3.1.41, 2.3.1.179
   H+ + malonyl-[ACP] + tetradecanoyl-[ACP] → [ACP] + 3-oxohexadecanoyl-[ACP] + CO2  (cytosol)
   Genes: OXSM or FASN
   Evidence: PMID 11750882, 4452359, 6137188, 7567999, 7834997, 8962082

26. MAR02179, EC 2.3.1.85, 2.3.1.86, 1.1.1.100
   3-oxohexadecanoyl-[ACP] + H+ + NADPH → (R)-3-hydroxypalmitoyl-[ACP] + NADP+  (cytosol)
   Genes: FASN
   Evidence: PMID 11750882, 4452359, 6137188, 7567999, 7834997, 8962082

27. MAR02180, EC 2.3.1.85, 4.2.1.59
   (R)-3-hydroxypalmitoyl-[ACP] → (2E)-hexadecenoyl-[ACP] + H2O  (cytosol)
   Genes: FASN
   Evidence: PMID 7567999

28. MAR02181, EC 2.3.1.85, 1.3.1.39
   (2E)-hexadecenoyl-[ACP] + H+ + NADPH → hexadecanoyl-[ACP] + NADP+  (cytosol)
   Genes: FASN
   Evidence: PMID 7567999

29. MAR04156, EC 6.4.1.2
   acetyl-CoA + ATP + HCO3- → ADP + H+ + malonyl-CoA + Pi  (cytosol)
   Genes: ACACB or ACACA
   Evidence: PMID 7732023, 16854592, 18455495, 10677481, 16721829, 17126822, 235695, 24055, 6116153, 6116159, 6116163, 6138355, 7732023, 9099716

30. MAR04295, EC 6.4.1.2
   acetyl-CoA + ATP + HCO3- → ADP + H+ + malonyl-CoA + Pi  (mitochondria)
   Genes: ACACB
   Evidence: PMID 10677481, 16721829, 17126822, 235695, 24055, 6116153, 6116159, 6116163, 6138355, 7732023, 9099716 Closed in the default model.

Genes: OXSM, FASN, PECR, MECR, ACACB, ACACA